A KEGG organism pathway
Organism: Equus caballus (horse) (Eukaryotes > Animals > Mammals > Perissodactyla) (part 3 of 15)
Genes are placed on KEGG's reference pathway by orthology. The organism may not use every step.

## Reaction sequence 11
10) 1-(5'-Phosphoribosyl)-5-amino-4-imidazolecarboxamide <=> 1-(5'-Phosphoribosyl)-5-formamido-4-imidazolecarboxamide. 10-Formyltetrahydrofolate + 1-(5'-Phosphoribosyl)-5-amino-4-imidazolecarboxamide <=> Tetrahydrofolate + 1-(5'-Phosphoribosyl)-5-formamido-4-imidazolecarboxamide (R04560, EC 2.1.2.3). Catalysed by phosphoribosylaminoimidazolecarboxamide formyltransferase / IMP cyclohydrolase: ATIC (100054298).
11) 1-(5'-Phosphoribosyl)-5-formamido-4-imidazolecarboxamide <=> IMP. IMP + H2O <=> 1-(5'-Phosphoribosyl)-5-formamido-4-imidazolecarboxamide (R01127, EC 3.5.4.10). Catalysed by phosphoribosylaminoimidazolecarboxamide formyltransferase / IMP cyclohydrolase: ATIC.

## Reaction sequence 12
1) L-Lysine <=> N6-(L-1,3-Dicarboxypropyl)-L-lysine. N6-(L-1,3-Dicarboxypropyl)-L-lysine + NADP+ + H2O <=> L-Lysine + 2-Oxoglutarate + NADPH + H+ (R00716, EC 1.5.1.8). Catalysed by alpha-aminoadipic semialdehyde synthase: AASS (100056260).
2) N6-(L-1,3-Dicarboxypropyl)-L-lysine <=> L-2-Aminoadipate 6-semialdehyde. N6-(L-1,3-Dicarboxypropyl)-L-lysine + NAD+ + H2O <=> L-Glutamate + L-2-Aminoadipate 6-semialdehyde + NADH + H+ (R02313, EC 1.5.1.9). Catalysed by alpha-aminoadipic semialdehyde synthase: AASS.
3) L-2-Aminoadipate 6-semialdehyde <=> L-2-Aminoadipate. L-2-Aminoadipate 6-semialdehyde + NAD+ + H2O <=> L-2-Aminoadipate + NADH + H+ (R03102, EC 1.2.1.31). Catalysed by aldehyde dehydrogenase family 7 member A1: ALDH7A1 (100063766). Alternatively: L-2-Aminoadipate 6-semialdehyde + NADP+ + H2O <=> L-2-Aminoadipate + NADPH + H+ (R03103, EC 1.2.1.31). Catalysed by aldehyde dehydrogenase family 7 member A1: ALDH7A1.
4) L-2-Aminoadipate <=> 2-Oxoadipate. L-2-Aminoadipate + 2-Oxoglutarate <=> 2-Oxoadipate + L-Glutamate (R01939, EC 2.6.1.39). Catalysed by kynurenine/2-aminoadipate aminotransferase: AADAT (100067095).
5) 2-Oxoadipate + Enzyme N6-(lipoyl)lysine => [Dihydrolipoyllysine-residue succinyltransferase] S-glutaryldihydrolipoyllysine. 2-Oxoadipate + Enzyme N6-(lipoyl)lysine <=> [Dihydrolipoyllysine-residue succinyltransferase] S-glutaryldihydrolipoyllysine + CO2 (R01940, EC 1.2.4.-). Catalysed by 2-oxoadipate dehydrogenase E1 component: DHTKD1 (100056844). Alternatively: 2-Oxoadipate + Thiamin diphosphate <=> 4-Carboxy-1-hydroxybutyryl-ThPP + CO2 (R13166, EC 1.2.4.-). Catalysed by 2-oxoadipate dehydrogenase E1 component: DHTKD1. Then: 4-Carboxy-1-hydroxybutyryl-ThPP + Enzyme N6-(lipoyl)lysine <=> [Dihydrolipoyllysine-residue succinyltransferase] S-glutaryldihydrolipoyllysine + Thiamin diphosphate (R13167, EC 1.2.4.-). Catalysed by 2-oxoadipate dehydrogenase E1 component: DHTKD1.
6) [Dihydrolipoyllysine-residue succinyltransferase] S-glutaryldihydrolipoyllysine => Glutaryl-CoA. Glutaryl-CoA + Enzyme N6-(dihydrolipoyl)lysine <=> CoA + [Dihydrolipoyllysine-residue succinyltransferase] S-glutaryldihydrolipoyllysine (R02571, EC 2.3.1.61). Catalysed by 2-oxoglutarate dehydrogenase E2 component (dihydrolipoamide succinyltransferase): DLST.
- Alternative to steps 5-6: 2-Oxoadipate <=> Glutaryl-CoA. 2-Oxoadipate + CoA + NAD+ <=> Glutaryl-CoA + CO2 + NADH + H+ (R01933, EC 1.2.1.-). Catalysed by dihydrolipoyl dehydrogenase: DLD; 2-oxoglutarate dehydrogenase E2 component (dihydrolipoamide succinyltransferase): DLST; 2-oxoadipate dehydrogenase E1 component: DHTKD1.
7) New starting compound: Enzyme N6-(dihydrolipoyl)lysine <=> Enzyme N6-(lipoyl)lysine. Reaction R07618 (DLD), as in step 6 of reaction sequence 7.
8) From the product of step 6: Glutaryl-CoA <=> Crotonoyl-CoA. Glutaryl-CoA + Electron-transferring flavoprotein <=> Crotonoyl-CoA + Reduced electron-transferring flavoprotein + CO2 (R02488, EC 1.3.8.6). Catalysed by glutaryl-CoA dehydrogenase: GCDH (100063310).
9) Crotonoyl-CoA <=> (S)-3-Hydroxybutanoyl-CoA. Reaction R03026 (ECHS1, EHHADH, HADHA), as in step 26 of reaction sequence 3.
10) (S)-3-Hydroxybutanoyl-CoA <=> Acetoacetyl-CoA. Reaction R01975 (HADH, EHHADH), as in step 27 of reaction sequence 3.

## Reaction sequence 13
1) Pregnenolone <=> 17alpha-Hydroxypregnenolone. Pregnenolone + [Reduced NADPH---hemoprotein reductase] + Oxygen <=> 17alpha-Hydroxypregnenolone + [Oxidized NADPH---hemoprotein reductase] + H2O (R03783, EC 1.14.14.19). Catalysed by steroid 17alpha-monooxygenase / 17alpha-hydroxyprogesterone deacetylase: CYP17A1 (100034232).
2) 17alpha-Hydroxypregnenolone <=> 17alpha-Hydroxyprogesterone. 17alpha-Hydroxypregnenolone + NAD+ <=> 17alpha-Hydroxyprogesterone + NADH + H+ (R03327, EC 1.1.1.145, 5.3.3.1). Catalysed by 3beta-hydroxy-Delta5-steroid dehydrogenase / steroid Delta-isomerase: HSD3B2 (100034078).
3) 17alpha-Hydroxyprogesterone <=> 5alpha-Pregnan-17alpha-ol-3,20-dione. 5alpha-Pregnan-17alpha-ol-3,20-dione + NADP+ <=> 17alpha-Hydroxyprogesterone + NADPH + H+ (R13215, EC 1.3.1.22). Catalysed by 3-oxo-5-alpha-steroid 4-dehydrogenase 1: SRD5A1 (100071450).
4) 5alpha-Pregnan-17alpha-ol-3,20-dione <=> 5alpha-Pregnane-3alpha,17alpha-diol-20-one. 5alpha-Pregnan-17alpha-ol-3,20-dione + NADH + H+ <=> 5alpha-Pregnane-3alpha,17alpha-diol-20-one + NAD+ (R13216, EC 1.1.1.239, 1.1.1.357). Catalysed by 3alpha-hydroxysteroid 3-dehydrogenase / chlordecone reductase: 100057251; 17beta-estradiol 17-dehydrogenase / all-trans-retinol dehydrogenase (NAD+) / 3alpha(17beta)-hydroxysteroid dehydrogenase (NAD+): HSD17B6 (100052840). Alternatively: 5alpha-Pregnan-17alpha-ol-3,20-dione + NADPH + H+ <=> 5alpha-Pregnane-3alpha,17alpha-diol-20-one + NADP+ (R13217, EC 1.1.1.357). Catalysed by 3alpha-hydroxysteroid 3-dehydrogenase / chlordecone reductase: 100057251.
5) 5alpha-Pregnane-3alpha,17alpha-diol-20-one <=> Androsterone. 5alpha-Pregnane-3alpha,17alpha-diol-20-one + [Reduced NADPH---hemoprotein reductase] + Oxygen <=> Androsterone + Acetate + [Oxidized NADPH---hemoprotein reductase] + H2O (R13218, EC 1.14.14.32). Catalysed by steroid 17alpha-monooxygenase / 17alpha-hydroxyprogesterone deacetylase: CYP17A1.
6) Androsterone <=> Androstan-3alpha,17beta-diol. Androstan-3alpha,17beta-diol + NAD+ <=> Androsterone + NADH + H+ (R13039, EC 1.1.1.51, 1.1.1.-). Catalysed by aldo-keto reductase family 1 member C3: 100057212, 100070491, 100070501, 100070509, 100070616, 111771771, 111771772; hydroxysteroid 17beta dehydrogenase 11: HSD17B11 (100052823). Alternatively: Androsterone + NADPH + H+ <=> Androstan-3alpha,17beta-diol + NADP+ (R13219, EC 1.1.1.51, 1.1.1.64). Catalysed by aldo-keto reductase family 1 member C3: 100057212, 100070491, 100070501, 100070509, 100070616, 111771771, 111771772; testosterone 17beta-dehydrogenase (NADP+): HSD17B3 (100062795).
7) Androstan-3alpha,17beta-diol <=> Dihydrotestosterone. Androstan-3alpha,17beta-diol + NAD+ <=> Dihydrotestosterone + NADH + H+ (R04330, EC 1.1.1.239, 1.1.1.-). Catalysed by 17beta-estradiol 17-dehydrogenase / all-trans-retinol dehydrogenase (NAD+) / 3alpha(17beta)-hydroxysteroid dehydrogenase (NAD+): HSD17B6; 11-cis-retinol dehydrogenase / 3alpha-hydroxysteroid dehydrogenase: RDH5 (100051379); retinol dehydrogenase / 3alpha-hydroxysteroid dehydrogenase: DHRS9 (100052420). Alternatively: Androstan-3alpha,17beta-diol + NADP+ <=> Dihydrotestosterone + NADPH + H+ (R08963, EC 1.1.1.357, 1.1.1.50). Catalysed by 3alpha-hydroxysteroid 3-dehydrogenase / chlordecone reductase: 100057251.

## Reaction sequence 14 (genes listed for only part of it)
1) L-Methionine <=> S-Adenosyl-L-methionine. Orthophosphate + Diphosphate + S-Adenosyl-L-methionine <=> ATP + L-Methionine + H2O (R00177, EC 2.5.1.6). Catalysed by S-adenosylmethionine synthetase: MAT1A (100052797), MAT2B (100059454), MAT2A (100067333).
2) S-Adenosyl-L-methionine <=> S-Adenosylmethioninamine. S-Adenosyl-L-methionine + H+ <=> S-Adenosylmethioninamine + CO2 (R00178, EC 4.1.1.50). Catalysed by S-adenosylmethionine decarboxylase: AMD1 (100072355).
3) S-Adenosylmethioninamine <=> 5'-Methylthioadenosine. S-Adenosylmethioninamine + Putrescine <=> 5'-Methylthioadenosine + Spermidine (R01920, EC 2.5.1.16). Catalysed by spermidine synthase: SRM (100056730).
4) 5'-Methylthioadenosine <=> 5-Methylthio-D-ribose. Reaction R01401. No gene is listed for this step.
5) 5-Methylthio-D-ribose <=> S-Methyl-5-thio-D-ribose 1-phosphate. Reaction R04143. No gene is listed for this step.
- Alternative to steps 4-5: 5'-Methylthioadenosine <=> S-Methyl-5-thio-D-ribose 1-phosphate. 5'-Methylthioadenosine + Orthophosphate <=> Adenine + S-Methyl-5-thio-D-ribose 1-phosphate (R01402, EC 2.4.2.28). Catalysed by 5'-methylthioadenosine phosphorylase: 100065392, 100065486; purine-nucleoside/S-methyl-5'-thioadenosine phosphorylase / adenosine deaminase: LACC1 (100059776).
6) S-Methyl-5-thio-D-ribose 1-phosphate <=> S-Methyl-5-thio-D-ribulose 1-phosphate (R04420, EC 5.3.1.23). Catalysed by methylthioribose-1-phosphate isomerase: MRI1 (100146396).
7) S-Methyl-5-thio-D-ribulose 1-phosphate <=> 2,3-Diketo-5-methylthiopentyl-1-phosphate. S-Methyl-5-thio-D-ribulose 1-phosphate <=> 2,3-Diketo-5-methylthiopentyl-1-phosphate + H2O (R07392, EC 4.2.1.109). Catalysed by methylthioribulose-1-phosphate dehydratase: APIP (100060978).
8) 2,3-Diketo-5-methylthiopentyl-1-phosphate <=> 2-Hydroxy-3-keto-5-methylthiopentenyl-1-phosphate. Reaction R07393. No gene is listed for this step.
9) 2-Hydroxy-3-keto-5-methylthiopentenyl-1-phosphate <=> 1,2-Dihydroxy-5-(methylthio)pent-1-en-3-one. Reaction R07394. No gene is listed for this step.
- Alternative to steps 8-9: 2,3-Diketo-5-methylthiopentyl-1-phosphate <=> 1,2-Dihydroxy-5-(methylthio)pent-1-en-3-one. 2,3-Diketo-5-methylthiopentyl-1-phosphate + H2O <=> 1,2-Dihydroxy-5-(methylthio)pent-1-en-3-one + Orthophosphate (R07395, EC 3.1.3.77). Catalysed by enolase-phosphatase E1: ENOPH1 (100060891).
10) 1,2-Dihydroxy-5-(methylthio)pent-1-en-3-one <=> 4-Methylthio-2-oxobutanoic acid. 1,2-Dihydroxy-5-(methylthio)pent-1-en-3-one + Oxygen <=> 4-Methylthio-2-oxobutanoic acid + Formate (R07364, EC 1.13.11.54). Catalysed by 1,2-dihydroxy-3-keto-5-methylthiopentene dioxygenase: ADI1 (100072837).
11) 4-Methylthio-2-oxobutanoic acid <=> L-Methionine. 4-Methylthio-2-oxobutanoic acid + L-Glutamate <=> L-Methionine + 2-Oxoglutarate (R07396, EC 2.6.1.5). Catalysed by tyrosine aminotransferase: TAT (100068116).

## Reaction sequence 15
1) L-Leucine <=> 4-Methyl-2-oxopentanoate. L-Leucine + 2-Oxoglutarate <=> 4-Methyl-2-oxopentanoate + L-Glutamate (R01090, EC 2.6.1.42). Catalysed by branched-chain amino acid aminotransferase: BCAT2 (100051237), BCAT1 (100068713).
2) 4-Methyl-2-oxopentanoate + Enzyme N6-(lipoyl)lysine => [Dihydrolipoyllysine-residue (2-methylpropanoyl)transferase] S-(3-methylbutanoyl)dihydrolipoyllysine. 4-Methyl-2-oxopentanoate + Thiamin diphosphate <=> 3-Methyl-1-hydroxybutyl-ThPP + CO2 (R07601, EC 1.2.4.4). Catalysed by 2-oxoisovalerate dehydrogenase E1 component subunit alpha: BCKDHA (100068678); 2-oxoisovalerate dehydrogenase E1 component subunit beta: BCKDHB (100065300). Then: 3-Methyl-1-hydroxybutyl-ThPP + Enzyme N6-(lipoyl)lysine <=> [Dihydrolipoyllysine-residue (2-methylpropanoyl)transferase] S-(3-methylbutanoyl)dihydrolipoyllysine + Thiamin diphosphate (R07602, EC 1.2.4.4). Catalysed by 2-oxoisovalerate dehydrogenase E1 component subunit alpha: BCKDHA; 2-oxoisovalerate dehydrogenase E1 component subunit beta: BCKDHB.
3) [Dihydrolipoyllysine-residue (2-methylpropanoyl)transferase] S-(3-methylbutanoyl)dihydrolipoyllysine <=> 3-Methylbutanoyl-CoA + Enzyme N6-(dihydrolipoyl)lysine. 3-Methylbutanoyl-CoA + Enzyme N6-(dihydrolipoyl)lysine <=> CoA + [Dihydrolipoyllysine-residue (2-methylpropanoyl)transferase] S-(3-methylbutanoyl)dihydrolipoyllysine (R04097, EC 2.3.1.168). Catalysed by 2-oxoisovalerate dehydrogenase E2 component (dihydrolipoyl transacylase): DBT (100050317).
4) Enzyme N6-(dihydrolipoyl)lysine <=> Enzyme N6-(lipoyl)lysine. Reaction R07618 (DLD), as in step 6 of reaction sequence 7.
5) From the product of step 3: 3-Methylbutanoyl-CoA <=> 3-Methylcrotonyl-CoA. 3-Methylbutanoyl-CoA + FAD <=> 3-Methylcrotonyl-CoA + FADH2 (R04095, EC 1.3.8.4, 1.3.8.7). Catalysed by acyl-CoA dehydrogenase: ACADM; isovaleryl-CoA dehydrogenase: IVD (100057233).
6) 3-Methylcrotonyl-CoA <=> 3-Methylglutaconyl-CoA. ATP + 3-Methylcrotonyl-CoA + HCO3- <=> ADP + Orthophosphate + 3-Methylglutaconyl-CoA (R04138, EC 6.4.1.4). Catalysed by 3-methylcrotonyl-CoA carboxylase alpha subunit: MCCC1 (100058574); 3-methylcrotonyl-CoA carboxylase beta subunit: MCCC2 (100073301).
7) 3-Methylglutaconyl-CoA <=> (S)-3-Hydroxy-3-methylglutaryl-CoA. (S)-3-Hydroxy-3-methylglutaryl-CoA <=> 3-Methylglutaconyl-CoA + H2O (R02085, EC 4.2.1.18). Catalysed by methylglutaconyl-CoA hydratase: AUH (100064392).
8) (S)-3-Hydroxy-3-methylglutaryl-CoA <=> Acetoacetate. (S)-3-Hydroxy-3-methylglutaryl-CoA <=> Acetyl-CoA + Acetoacetate (R01360, EC 4.1.3.4). Catalysed by hydroxymethylglutaryl-CoA lyase: HMGCL (100057686), HMGCLL1 (100069697).

## Reaction sequence 16
1) 1-Phosphatidyl-D-myo-inositol <=> (GlcNAc)1 (Ino-P)1. UDP-N-acetyl-D-glucosamine + 1-Phosphatidyl-D-myo-inositol <=> UDP + G00143 (R05916, EC 2.4.1.198). Catalysed by phosphatidylinositol N-acetylglucosaminyltransferase subunit A: PIGA (100055827); phosphatidylinositol N-acetylglucosaminyltransferase subunit H: PIGH (100052868); phosphatidylinositol N-acetylglucosaminyltransferase subunit C: PIGC (100060224); phosphatidylinositol N-acetylglucosaminyltransferase subunit Q: PIGQ (100065181); phosphatidylinositol N-acetylglucosaminyltransferase subunit P: PIGP (100630875); dolichol phosphate-mannose biosynthesis regulatory protein: DPM2A (100070352), DPM2B (100070379); phosphatidylinositol N-acetylglucosaminyltransferase subunit Y: PIGY (100629775).
2) (GlcNAc)1 (Ino-P)1 <=> (GlcN)1 (Ino-P)1. G00143 + H2O <=> G00144 + Acetate (R05917, EC 3.5.1.89). Catalysed by N-acetylglucosaminylphosphatidylinositol deacetylase: PIGL (100073146).
3) (GlcN)1 (Ino-P)1 <=> (GlcN)1 (Ino(acyl)-P)1. G00144 + Palmitoyl-CoA <=> G00145 + CoA (R05918, EC 2.3.-.-). Catalysed by glucosaminylphosphatidylinositol acyltransferase: PIGW (106780841).
4) (GlcN)1 (Ino(acyl)-P)1 <=> (GlcN)1 (Ino(acyl)-P)1 (Man)1. Dolichyl phosphate D-mannose + G00145 <=> Dolichyl phosphate + G00146 (R05919, EC 2.4.1.-). Catalysed by GPI mannosyltransferase 1 subunit M: PIGM (100058075); GPI mannosyltransferase 1 subunit X: PIGX (100069695).
5) (GlcN)1 (Ino(acyl)-P)1 (Man)1 <=> (GlcN)1 (Ino(acyl)-P)1 (Man)2. G00146 + Dolichyl phosphate D-mannose <=> G13128 + Dolichyl phosphate (R12350, EC 2.4.1.-). Catalysed by GPI mannosyltransferase 2: PIGV (100057125).
6) (GlcN)1 (Ino(acyl)-P)1 (Man)2 <=> (GlcN)1 (Ino(acyl)-P)1 (Man)2 (EtN)1 (P)1. G13128 + Phosphatidylethanolamine <=> G00148 + 1,2-Diacyl-sn-glycerol (R12351, EC 2.7.-.-). Catalysed by GPI ethanolamine phosphate transferase 1: PIGN (100050704).
7) (GlcN)1 (Ino(acyl)-P)1 (Man)2 (EtN)1 (P)1 <=> (GlcN)1 (Ino(acyl)-P)1 (Man)3 (EtN)1 (P)1. Dolichyl phosphate D-mannose + G00148 <=> Dolichyl phosphate + G00149 (R05922, EC 2.4.1.-). Catalysed by GPI mannosyltransferase 3: PIGB (100069185).
8) (GlcN)1 (Ino(acyl)-P)1 (Man)3 (EtN)1 (P)1 <=> (GlcN)1 (Ino(acyl)-P)1 (Man)3 (EtN)2 (P)2. Phosphatidylethanolamine + G00149 <=> 1,2-Diacyl-sn-glycerol + G13044 (R08107, EC 2.7.-.-). Catalysed by GPI ethanolamine phosphate transferase 2/3 subunit F: PIGF (100053298); GPI ethanolamine phosphate transferase 3 subunit O: PIGO (100055801).
9) (GlcN)1 (Ino(acyl)-P)1 (Man)3 (EtN)2 (P)2 <=> (GlcN)1 (Ino(acyl)-P)1 (Man)3 (EtN)3 (P)3. Phosphatidylethanolamine + G13044 <=> 1,2-Diacyl-sn-glycerol + G13152 (R12702, EC 2.7.-.-). Catalysed by GPI ethanolamine phosphate transferase 2/3 subunit F: PIGF; ethanolamine phosphate transferase 2 subunit G: PIGG (100050713).

## Reaction sequence 17
1) Oxaloacetate <=> Phosphoenolpyruvate. GTP + Oxaloacetate <=> GDP + Phosphoenolpyruvate + CO2 (R00431, EC 4.1.1.32). Catalysed by phosphoenolpyruvate carboxykinase (GTP): PCK2 (100054903), PCK1 (100055710). Alternatively: ITP + Oxaloacetate <=> IDP + Phosphoenolpyruvate + CO2 (R00726, EC 4.1.1.32). Catalysed by phosphoenolpyruvate carboxykinase (GTP): PCK2, PCK1.
2) Phosphoenolpyruvate <=> 2-Phospho-D-glycerate. Reaction R00658 (ENO1, ENO2, ENO3, ENO4), as in step 9 of reaction sequence 9.
3) 2-Phospho-D-glycerate <=> 3-Phospho-D-glycerate. Reaction R01518 (PGAM2, PGAM1, BPGM), as in step 8 of reaction sequence 9.
4) 3-Phospho-D-glycerate <=> 3-Phospho-D-glyceroyl phosphate. Reaction R01512 (PGK2, PGK1), as in step 7 of reaction sequence 9.
5) 3-Phospho-D-glyceroyl phosphate <=> D-Glyceraldehyde 3-phosphate. Reaction R01061 (GAPDH, GAPDHS), as in step 6 of reaction sequence 9.
6) D-Glyceraldehyde 3-phosphate <=> Glycerone phosphate. Reaction R01015 (TPI1), as in step 5 of reaction sequence 9.
7) Glycerone phosphate + D-Glyceraldehyde 3-phosphate <=> D-Fructose 1,6-bisphosphate. Reaction R01068 (ALDOB, ALDOC, ALDOA), as in step 4 of reaction sequence 9.
8) D-Fructose 1,6-bisphosphate <=> D-Fructose 6-phosphate. D-Fructose 1,6-bisphosphate + H2O <=> D-Fructose 6-phosphate + Orthophosphate (R00762, EC 3.1.3.11). Catalysed by fructose-1,6-bisphosphatase I: FBP2 (100061491), FBP1 (100063910).

## Reaction sequence 18
1) (GlcNAc)3 (Man)5 (Asn)1 <=> (GlcNAc)3 (Man)3 (Asn)1. G00013 + 2 H2O <=> G00014 + 2 alpha-D-Mannose (R05984, EC 3.2.1.114). Catalysed by alpha-mannosidase II: MAN2A2 (100053432), MAN2A1 (100064575).
2) (GlcNAc)3 (Man)3 (Asn)1 <=> (GlcNAc)4 (Man)3 (Asn)1. UDP-N-acetyl-D-glucosamine + G00014 <=> UDP + G00015 (R05985, EC 2.4.1.143). Catalysed by alpha-1,6-mannosyl-glycoprotein beta-1,2-N-acetylglucosaminyltransferase: MGAT2 (100065740).
3) (GlcNAc)4 (Man)3 (Asn)1 <=> (GlcNAc)5 (Man)3 (Asn)1. UDP-N-acetyl-D-glucosamine + G00015 <=> UDP + G00019 (R05986, EC 2.4.1.144). Catalysed by beta-1,4-mannosyl-glycoprotein beta-1,4-N-acetylglucosaminyltransferase: MGAT3 (100055333).
4) From the product of step 2: (GlcNAc)4 (Man)3 (Asn)1 <=> (GlcNAc)5 (Man)3 (Asn)1. UDP-N-acetyl-D-glucosamine + G00015 <=> UDP + G00020 (R05987, EC 2.4.1.145). Catalysed by alpha-1,3-mannosylglycoprotein beta-1,4-N-acetylglucosaminyltransferase A/B: MGAT4A (100050964), MGAT4B (100067257), MGAT4D (102147352).
5) (GlcNAc)5 (Man)3 (Asn)1 <=> (GlcNAc)6 (Man)3 (Asn)1. UDP-N-acetyl-D-glucosamine + G00020 <=> UDP + G00021 (R05991, EC 2.4.1.155). Catalysed by alpha-1,3(6)-mannosylglycoprotein beta-1,6-N-acetyl-glucosaminyltransferase: MGAT5 (100050356); mannosyl alpha-1,6-glycoprotein beta-1,6-N-acetyl-glucosaminyltransferase, isozyme B: MGAT5B (100058438).
6) (GlcNAc)6 (Man)3 (Asn)1 <=> (GlcNAc)7 (Man)3 (Asn)1. UDP-N-acetyl-D-glucosamine + G00021 <=> UDP + G00022 (R05992, EC 2.4.1.201). Catalysed by alpha-1,3-mannosylglycoprotein beta-1,4-N-acetylglucosaminyltransferase C: MGAT4C (100051064), 100065011.
7) From the product of step 2: (GlcNAc)4 (Man)3 (Asn)1 <=> Core fucose. GDP-L-fucose + G00015 <=> GDP + Core fucose (R05988, EC 2.4.1.68). Catalysed by glycoprotein 6-alpha-L-fucosyltransferase: FUT8 (100052546).
8) Core fucose <=> (Gal)2 (GlcNAc)4 (LFuc)1 (Man)3 (Asn)1. 2 UDP-D-galactose + Core fucose <=> 2 UDP + G00017 (R05989, EC 2.4.1.38). Catalysed by beta-1,4-galactosyltransferase 1: B4GALT1 (100068209); beta-1,4-galactosyltransferase 2: B4GALT2 (100066149); beta-1,4-galactosyltransferase 3: 100065936, B4GALT3 (100066144).
9) (Gal)2 (GlcNAc)4 (LFuc)1 (Man)3 (Asn)1 <=> DS 3. 2 CMP-N-acetylneuraminate + G00017 <=> 2 CMP + DS 3 (R05990, EC 2.4.3.1). Catalysed by beta-galactoside alpha-2,6-sialyltransferase (sialyltransferase 1): ST6GAL1 (100059539).

## Reaction sequence 19
1) AMP <=> IMP. AMP + H2O <=> IMP + Ammonia (R00181, EC 3.5.4.6). Catalysed by AMP deaminase: AMPD3 (100055812), AMPD2 (100061723), AMPD1 (100065374).
2) IMP <=> Inosine. IMP + H2O <=> Inosine + Orthophosphate (R01126, EC 3.1.3.5). Catalysed by 5'-nucleotidase: NT5M (100052684), NT5C1A (100054191), NT5C1B (100056590), NT5C (100059988), NT5DC4 (100064938), NT5C2 (100069793); 5'-nucleotidase: NT5E (100070458), 111775308.
3) From the substrate of step 1: AMP <=> Adenosine. AMP + H2O <=> Adenosine + Orthophosphate (R00183, EC 3.1.3.5). Catalysed by 5'-nucleotidase: NT5M, NT5C1A, NT5C1B, NT5C, NT5DC4, NT5C2; 5'-nucleotidase: NT5E, 111775308.
4) Adenosine <=> Inosine. Adenosine + H2O <=> Inosine + Ammonia (R01560, EC 3.5.4.4). Catalysed by adenosine deaminase: ADA (100070773); purine-nucleoside/S-methyl-5'-thioadenosine phosphorylase / adenosine deaminase: LACC1; adenosine deaminase CECR1: ADA2 (100055385).
5) Inosine <=> Hypoxanthine. Inosine + Orthophosphate <=> Hypoxanthine + alpha-D-Ribose 1-phosphate (R01863, EC 2.4.2.1). Catalysed by purine-nucleoside phosphorylase: 100058685, 100058767, 100072592, 100072612; purine-nucleoside/S-methyl-5'-thioadenosine phosphorylase / adenosine deaminase: LACC1.
6) Hypoxanthine <=> Xanthine. Hypoxanthine + NAD+ + H2O <=> Xanthine + NADH + H+ (R01768, EC 1.17.1.4). Catalysed by xanthine dehydrogenase/oxidase: XDH (100054601), LOC100054641 (100054641), LOC100054688 (100054688). Alternatively: Hypoxanthine + Oxygen + H2O <=> Xanthine + Hydrogen peroxide (R01769, EC 1.17.3.2). Catalysed by xanthine dehydrogenase/oxidase: XDH, LOC100054641, LOC100054688.
7) Xanthine <=> Urate. Xanthine + NAD+ + H2O <=> Urate + NADH + H+ (R02103, EC 1.17.1.4). Catalysed by xanthine dehydrogenase/oxidase: XDH, LOC100054641, LOC100054688. Alternatively: Xanthine + H2O + Oxygen <=> Urate + Hydrogen peroxide (R02107, EC 1.17.3.2). Catalysed by xanthine dehydrogenase/oxidase: XDH, LOC100054641, LOC100054688.

## Reaction sequence 20
1) ADP <=> dADP. dADP + Thioredoxin disulfide + H2O <=> Thioredoxin + ADP (R02017, EC 1.17.4.1). Catalysed by ribonucleoside-diphosphate reductase subunit M1: RRM1 (100053126); ribonucleoside-diphosphate reductase subunit M2: RRM2B (100062030), RRM2 (100072410).
2) dADP <=> dATP. ATP + dADP <=> ADP + dATP (R01137, EC 2.7.4.6). Catalysed by nucleoside-diphosphate kinase: NME7 (100058157), NME6 (100063988), NME4 (100066649), NME1 (100533966), NME2 (100533967), NME3 (111767590); adenylate/nucleoside-diphosphate kinase: AK9 (100066700).
3) New starting compound: GDP <=> dGDP. dGDP + Thioredoxin disulfide + H2O <=> GDP + Thioredoxin (R02019, EC 1.17.4.1). Catalysed by ribonucleoside-diphosphate reductase subunit M1: RRM1; ribonucleoside-diphosphate reductase subunit M2: RRM2B, RRM2.
4) dGDP <=> dGTP. ATP + dGDP <=> ADP + dGTP (R01857, EC 2.7.4.6). Catalysed by nucleoside-diphosphate kinase: NME7, NME6, NME4, NME1, NME2, NME3; adenylate/nucleoside-diphosphate kinase: AK9.
5) New starting compound: CDP <=> dCDP. dCDP + Thioredoxin disulfide + H2O <=> Thioredoxin + CDP (R02024, EC 1.17.4.1). Catalysed by ribonucleoside-diphosphate reductase subunit M1: RRM1; ribonucleoside-diphosphate reductase subunit M2: RRM2B, RRM2.
6) dCDP <=> dCTP. ATP + dCDP <=> ADP + dCTP (R02326, EC 2.7.4.6). Catalysed by nucleoside-diphosphate kinase: NME7, NME6, NME4, NME1, NME2, NME3; adenylate/nucleoside-diphosphate kinase: AK9.
7) New starting compound: UDP <=> dUDP. dUDP + Thioredoxin disulfide + H2O <=> Thioredoxin + UDP (R02018, EC 1.17.4.1). Catalysed by ribonucleoside-diphosphate reductase subunit M1: RRM1; ribonucleoside-diphosphate reductase subunit M2: RRM2B, RRM2.
8) dUDP <=> dUTP. ATP + dUDP <=> ADP + dUTP (R02331, EC 2.7.4.6). Catalysed by nucleoside-diphosphate kinase: NME7, NME6, NME4, NME1, NME2, NME3; adenylate/nucleoside-diphosphate kinase: AK9.

## Reaction sequence 21 (genes listed for only part of it)
1) UDP-glucose <=> UDP-glucuronate. UDP-glucose + H2O + 2 NAD+ <=> UDP-glucuronate + 2 NADH + 2 H+ (R00286, EC 1.1.1.22). Catalysed by UDPglucose 6-dehydrogenase: UGDH (100055067).
2) UDP-glucuronate <=> beta-D-Glucuronoside. UDP-glucuronate + ROH <=> UDP + beta-D-Glucuronoside (R01383, EC 2.4.1.17). Catalysed by glucuronosyltransferase: 100065342, 100066329, 100066359, 100066444, 100066472, 100066501, 100067994, 100068026, 100068041, UGT2A2 (100068176), 100146977, 111772894, 111773863, 111773864.
3) beta-D-Glucuronoside <=> D-Glucuronate. H2O + beta-D-Glucuronoside <=> D-Glucuronate + Alcohol (R01478, EC 3.2.1.31). Catalysed by beta-glucuronidase: GUSB (100037416); klotho: KL (100064836).
4) D-Glucuronate <=> L-Gulonate. L-Gulonate + NADP+ <=> D-Glucuronate + NADPH + H+ (R01481, EC 1.1.1.2). Catalysed by alcohol dehydrogenase (NADP+): AKR1A1 (100052360).
5) L-Gulonate <=> 3-Dehydro-L-gulonate. L-Gulonate + NAD+ <=> 3-Dehydro-L-gulonate + NADH + H+ (R02640, EC 1.1.1.45). Catalysed by L-gulonate 3-dehydrogenase: CRYL1 (100054141).
6) 3-Dehydro-L-gulonate <=> L-Xylulose. Reaction R01905. No gene is listed for this step.
7) L-Xylulose <=> Xylitol. Xylitol + NADP+ <=> L-Xylulose + NADPH + H+ (R01904, EC 1.1.1.10). Catalysed by L-xylulose reductase: DCXR (100147313).
8) Xylitol <=> D-Xylulose. Xylitol + NAD+ <=> D-Xylulose + NADH + H+ (R01896, EC 1.1.1.14). Catalysed by L-iditol 2-dehydrogenase: SORD (100070575).
9) D-Xylulose <=> D-Xylulose 5-phosphate. ATP + D-Xylulose <=> ADP + D-Xylulose 5-phosphate (R01639, EC 2.7.1.17). Catalysed by xylulokinase: XYLB (100049952).

## Reaction sequence 22 (genes listed for only part of it)
1) Heparan sulfate <=> (GlcA)2 (GlcN)1 (GlcNAc)1 (LIdoA)1 (S)4. Heparan sulfate + H2O <=> Heparan sulfate + G13034 (R07811, EC 3.2.1.166, 3.2.1.-). Catalysed by heparanase: HPSE (100061267); heparanase 2: HPSE2 (100070602).
2) (GlcA)2 (GlcN)1 (GlcNAc)1 (LIdoA)1 (S)4 <=> (GlcA)2 (GlcN)1 (GlcNAc)1 (LIdoA)1 (S)3. G13034 + H2O <=> G13035 + Sulfate (R07812, EC 3.1.6.13). Catalysed by iduronate 2-sulfatase: IDS (111771607).
3) (GlcA)2 (GlcN)1 (GlcNAc)1 (LIdoA)1 (S)3 <=> (GlcA)2 (GlcN)1 (GlcNAc)1 (S)3. G13035 + H2O <=> G13036 + L-Iduronic acid (R07813, EC 3.2.1.76). Catalysed by L-iduronidase: IDUA (100146682).
4) (GlcA)2 (GlcN)1 (GlcNAc)1 (S)3 <=> (GlcA)2 (GlcN)1 (GlcNAc)1 (S)2. G13036 + H2O <=> G13037 + Sulfate (R07814, EC 3.10.1.1). Catalysed by N-sulfoglucosamine sulfohydrolase: SGSH (100056499).
5) (GlcA)2 (GlcN)1 (GlcNAc)1 (S)2 <=> (GlcA)2 (GlcNAc)2 (S)2. Acetyl-CoA + G13037 <=> CoA + G13038 (R07815, EC 2.3.1.78). Catalysed by heparan-alpha-glucosaminide N-acetyltransferase: HGSNAT (100053359).
6) (GlcA)2 (GlcNAc)2 (S)2 <=> (GlcA)2 (GlcNAc)1 (S)2. G13038 + H2O <=> G13039 + N-Acetyl-D-glucosamine (R07816, EC 3.2.1.50). Catalysed by alpha-N-acetylglucosaminidase: NAGLU (100066052).
7) (GlcA)2 (GlcNAc)1 (S)2 <=> (GlcA)2 (GlcNAc)1 (S)1. Reaction R07817. No gene is listed for this step.
8) (GlcA)2 (GlcNAc)1 (S)1 <=> (GlcA)1 (GlcNAc)1 (S)1. G13040 + H2O <=> G09660 + D-Glucuronate (R07818, EC 3.2.1.31). Catalysed by beta-glucuronidase: GUSB.
9) (GlcA)1 (GlcNAc)1 (S)1 <=> (GlcA)1 (GlcNAc)1. G09660 + H2O <=> G02632 + Sulfate (R07819, EC 3.1.6.14). Catalysed by N-acetylglucosamine-6-sulfatase: GNS (100034131).

## Reaction sequence 23
1) (6Z,9Z,12Z,15Z,18Z,21Z)-Tetracosahexaenoyl-CoA => (2E,6Z,9Z,12Z,15Z,18Z,21Z)-Tetracosaheptaenoyl-CoA. (6Z,9Z,12Z,15Z,18Z,21Z)-Tetracosahexaenoyl-CoA + Oxygen <=> (2E,6Z,9Z,12Z,15Z,18Z,21Z)-Tetracosaheptaenoyl-CoA + Hydrogen peroxide (R07934, EC 1.3.3.6). Catalysed by acyl-CoA oxidase: ACOX1, ACOX3.
2) (2E,6Z,9Z,12Z,15Z,18Z,21Z)-Tetracosaheptaenoyl-CoA => (3R,6Z,9Z,12Z,15Z,18Z,21Z)-3-Hydroxytetracosahexaenoyl-CoA. (3R,6Z,9Z,12Z,15Z,18Z,21Z)-3-Hydroxytetracosahexaenoyl-CoA <=> (2E,6Z,9Z,12Z,15Z,18Z,21Z)-Tetracosaheptaenoyl-CoA + H2O (R07935, EC 4.2.1.119). Catalysed by (3R)-3-hydroxyacyl-CoA dehydrogenase / 3a,7a,12a-trihydroxy-5b-cholest-24-enoyl-CoA hydratase / enoyl-CoA hydratase 2: HSD17B4.
3) (3R,6Z,9Z,12Z,15Z,18Z,21Z)-3-Hydroxytetracosahexaenoyl-CoA => (6Z,9Z,12Z,15Z,18Z,21Z)-3-Oxotetracosahexaenoyl-CoA. (3R,6Z,9Z,12Z,15Z,18Z,21Z)-3-Hydroxytetracosahexaenoyl-CoA + NAD+ <=> (6Z,9Z,12Z,15Z,18Z,21Z)-3-Oxotetracosahexaenoyl-CoA + NADH + H+ (R07936, EC 1.1.1.-). Catalysed by (3R)-3-hydroxyacyl-CoA dehydrogenase / 3a,7a,12a-trihydroxy-5b-cholest-24-enoyl-CoA hydratase / enoyl-CoA hydratase 2: HSD17B4.

This pathway is Metabolic pathways - Equus caballus (horse).
KEGG pathway ecb01100
